Valine, leucine, and isoleucine metabolism in an organism or community that the file does not name
Subsystem of MODEL1603150001 (MetabolicXploration/MetXNetHub.jl), a genome-scale metabolic model of an organism or community that the file does not name. It holds 21 reactions and 26 genes.

- 2-oxoglutarate(2-) + L-valine <=> 3-methyl-2-oxobutanoate + L-glutamate(1-) in the mitochondrion. valine transaminase, mitochondiral, encoded by g977.
- 3-methyl-2-oxobutanoate + coenzyme A(4-) + NAD(1-) => NADH(2-) + CO2 + isobutyryl-CoA(4-) in the mitochondrion. 2-oxoisovalerate dehydrogenase (acylating; 3-methyl-2-oxobutanoate), mitochondrial (EC 1.2.1.25), encoded by (((g2698 and g987) and g986) and g2898) or (((g2698 and g2898) and g987) and g986).
- FAD + isobutyryl-CoA(4-) => methacrylyl-CoA + FADH2(2-) in the mitochondrion. acyl-CoA dehydrogenase (isobutyryl-CoA), mitochondrial (EC 1.3.8, 1.3.99.3), encoded by g87 or g89.
- methacrylyl-CoA + H2O <=> 3-hydroxy-2-methylpropanoyl-CoA in the mitochondrion. 3-hydroxyacyl-CoA dehydratase (3-hydroxyisobutyryl-CoA) (mitochondria) (EC 4.2.1.17), encoded by g3151 or (g4801 and g4803). MM. based on assigned short chain enoyl-CoA hydratase activity
- H2O + 3-hydroxy-2-methylpropanoyl-CoA => 3-hydroxy-2-isobutyrate + coenzyme A(4-) + H+ in the mitochondrion. 3-hydroxyisobutyryl-CoA hydrolase, mitochondrial (EC 3.1.2.4), no gene assigned.
- 3-hydroxy-2-isobutyrate + NAD(1-) <=> NADH(2-) + 2-methyl-3-oxopropanoate + H+ in the mitochondrion. 3-hydroxyisobutyrate dehydrogenase, mitochondrial (EC 1.1.1.31), encoded by g4907.
- coenzyme A(4-) + NAD(1-) + 2-methyl-3-oxopropanoate => NADH(2-) + propionyl-CoA(4-) + CO2 in the mitochondrion. methylmalonate-semialdehyde dehydrogenase (EC 1.2.1.27), encoded by g7179. TV Also converts propanal to propanoyl-CoA
- (2S,3S)-3-hydroxy-2-methylbutanoyl-CoA(4-) + NAD(1-) <=> NADH(2-) + 2-methylacetoacetyl-CoA(4-) + H+ in the mitochondrion. 3-hydroxyacyl-CoA dehydrogenase (2-Methylacetoacetyl-CoA), mitochondrial (EC 1.1.1.178, 1.1.1.35), encoded by (g3247 or g4799) or g4800. MM. inborn deficiency enzyme causes accumulation of substrate 3-hydroxy-2-methylbutyric acid
- 2-methylacetoacetyl-CoA(4-) + coenzyme A(4-) <=> propionyl-CoA(4-) + acetyl-CoA(4-) in the mitochondrion. acetyl-CoA C-acetyltransferase, mitochondrial (EC 2.3.1.16, 2.3.1.9), encoded by (g4803 or g83) or g93. MM. 2-Methyl-3-acetoacetyl-CoA excreted into urine for patients with disease deficiency
- ATP(4-) + hydrogencarbonate + propionyl-CoA(4-) => phosphate + ADP(3-) + (S)-methylmalonyl-CoA(5-) + H+ in the mitochondrion. Propionyl-CoA carboxylase, mitochondrial (EC 6.4.1.3), encoded by g8653 and g8654.
- 3-methylbut-2-enoyl-CoA(4-) + ATP(4-) + hydrogencarbonate <=> phosphate + ADP(3-) + trans-3-methylglutaconyl-CoA(5-) + H+ in the mitochondrion. methylcrotonoyl-CoA carboxylase, mitochondrial (EC 6.4.1.4), encoded by g6936 and g6937.
- H2O + trans-3-methylglutaconyl-CoA(5-) <=> (3S)-3-hydroxy-3-methylglutaryl-CoA in the mitochondrion. methylglutaconyl-CoA hydratase (reversible), mitochondrial (EC 4.2.1.18), encoded by g890.
- (R)-methylmalonyl-CoA(5-) <=> (S)-methylmalonyl-CoA(5-) in the mitochondrion. methylmalonyl-CoA epimerase/racemase (EC 5.1.99.1), encoded by g16732.
- 3-methyl-2-oxovalerate + coenzyme A(4-) + NAD(1-) => 2-methylbutanoyl-CoA(4-) + NADH(2-) + CO2 in the mitochondrion. 2-oxoisovalerate dehydrogenase (acylating; 3-methyl-2-oxopentanoate), mitochondrial (EC 1.2.1, 1.2.1.25), encoded by (((g2698 and g987) and g986) and g2898) or (((g2698 and g2898) and g987) and g986).
- 2-methylbutanoyl-CoA(4-) + FAD => 2-methylcrotonoyl-CoA(4-) + FADH2(2-) in the mitochondrion. acyl-CoA dehydrogenase (2-methylbutanoyl-CoA), mitochondrial (EC 1.3.99.3), encoded by g89 or g91.
- 2-methylcrotonoyl-CoA(4-) + H2O <=> (2S,3S)-3-hydroxy-2-methylbutanoyl-CoA(4-) in the mitochondrion. 2-Methylprop-2-enoyl-CoA (2-Methylbut-2-enoyl-CoA), mitochondrial (EC 4.2.1.17), encoded by g3151 or (g4801 and g4803). MM. based on assigned short chain enoyl-CoA hydratase activity
- 4-methyl-2-oxopentanoate + coenzyme A(4-) + NAD(1-) => isovaleryl-CoA(4-) + NADH(2-) + CO2 in the mitochondrion. 2-oxoisovalerate dehydrogenase (acylating; 4-methyl-2-oxopentaoate), mitochondrial (EC 1.2.1, 1.2.1.25), encoded by (((g2698 and g987) and g986) and g2898) or (((g2698 and g2898) and g987) and g986).
- isovaleryl-CoA(4-) + FAD => 3-methylbut-2-enoyl-CoA(4-) + FADH2(2-) in the mitochondrion. acyl-CoA dehydrogenase (isovaleryl-CoA), mitochondrial (EC 1.3.8.4, 1.3.8.7, 1.3.99.10), encoded by g6186.
- 2-oxoglutarate(2-) + L-leucine <=> 4-methyl-2-oxopentanoate + L-glutamate(1-) in the mitochondrion. leucine transaminase, mitochondrial (EC 2.6.1.42, 2.6.1.6, 2.6.1.67), encoded by g977.
- L-isoleucine + 2-oxoglutarate(2-) <=> 3-methyl-2-oxovalerate + L-glutamate(1-) in the mitochondrion. isoleucine transaminase, mitochondrial (EC 2.6.1.42), encoded by g977.
- (R)-methylmalonyl-CoA(5-) <=> succinyl-CoA(5-) in the mitochondrion. methylmalonyl-CoA mutase (EC 5.4.99.2), encoded by g7526.

Genes: g977, g2698, g987, g986, g2898, g3247, g4799, g4800, g890, g4803, g83, g93, g7179, g3151, g4801, g8653, g8654, g6936, g6937, g4907, g16732, g89, g91, g6186, g7526, g87